bin3.mdl (vicru93/Community-scale-metabolic-modelling-in-AD): Reactions with no subsystem
Organism: an organism or community that the file does not name
97 reactions and 193 genes.

reaction | equation | compartment | EC | gene rule | PMID
FACOAL160(ISO) | ATP + CoA + fa6 -> PPi + AMP + fa6coa | cytosol | 6.2.1.3 | bin3.fa_assembly.RAST.CDS.1196 and bin3.fa_assembly.RAST.CDS.441_mRNA and bin3.fa_assembly.RAST.CDS.441 and bin3.fa_assembly.RAST.CDS.785 and bin3.fa_assembly.RAST.CDS.785_mRNA and bin3.fa_assembly.RAST.CDS.288 and bin3.fa_assembly.RAST.CDS.1196_mRNA and bin3.fa_assembly.RAST.CDS.288_mRNA | -
[Acyl-carrier-protein] acetyltransferase | CoA + Myristoyl-ACP <-> Myristoyl-CoA + ACP | cytosol | - | bin3.fa_assembly.RAST.CDS.817 and bin3.fa_assembly.RAST.CDS.817_mRNA | -
GramNegativeBiomass | 0.0121667 DNA + 0.544167 Protein + 0.191167 mRNA + 0.00160004 CoA + 0.00160004 ACP + 0.00160004 NAD + 0.00160004 NADP + 0.00160004 K+ + 0.00160004 Mg + 0.00160004 fe3 + 0.00160004 Ca2+ + 0.00160004 Cl- + 0.00160004 Co2+ + 0.00160004 Cu2+ + 0.00160004 FAD + 0.00160004 Fe2+ + 0.00160004 Mn2+ + 0.00160004 Sulfate + 0.00160004 Zn2+ + 0.00160004 Pyridoxal phosphate + 0.00160004 Riboflavin + 0.00160004 S-Adenosyl-L-methionine + 0.00160004 10-Formyltetrahydrofolate + 0.00160004 Tetrahydrofolate + 0.00160004 5-Methyltetrahydrofolate + 0.00160004 GSH + 0.00160004 Heme + 0.00160004 Siroheme + 0.00160004 Spermidine + 0.00160004 Putrescine + 0.00160004 TPP + 0.00160004 Ubiquinone-8 + 0.00160004 2-Demethylmenaquinone 8 + 0.00160004 Menaquinone 8 + 0.00160004 Calomide + 0.0248035 Stearoylcardiolipin (B. subtilis) + 0.0248035 Phosphatidylglycerol dioctadecanoyl + 0.0248035 phosphatidylethanolamine dioctadecanoyl + 0.0320793 Lauroyl-KDO2-lipid IV(A) + 0.0320793 Bactoprenyl diphosphate + 0.0320793 Peptidoglycan polymer (n subunits) + 40 ATP + 40 H2O -> 0.00160004 apo-ACP + 39.9984 Phosphate + 0.00160004 Dimethylbenzimidazole + 0.00160004 Cobinamide + 0.0320793 Peptidoglycan polymer (n-1 subunits) + 40 ADP + 40 H+ + Biomass | cytosol | - | - | -
Teichoic acid (glucose substituted) export | Prenol-45n teichoic acid-glucose substituted + Peptidoglycan polymer (n-1 subunits) <-> H+ + Undecaprenylphosphate + glycerol teichoic acid (n=45), linked, glucose substituted | cytosol | 3.6.3.40 | bin3.fa_assembly.RAST.CDS.1760_mRNA and bin3.fa_assembly.RAST.CDS.1760 | -
Teichoic acid (unsubstituted) export | Prenol-45n teichoic acid + Peptidoglycan polymer (n-1 subunits) <-> H+ + Undecaprenylphosphate + glycerol teichoic acid (n=45), linked, unsubstituted | cytosol | 3.6.3.40 | bin3.fa_assembly.RAST.CDS.1760_mRNA and bin3.fa_assembly.RAST.CDS.1760 | -
Teichoic acid (D-alanine substituted) export | Prenol-45n teichoic acid-alanine substituted + Peptidoglycan polymer (n-1 subunits) <-> H+ + Undecaprenylphosphate + glycerol teichoic acid (n=45), linked, D-ala substituted | cytosol | 3.6.3.40 | bin3.fa_assembly.RAST.CDS.1760_mRNA and bin3.fa_assembly.RAST.CDS.1760 | -
Peptidoglycan subunit synthesis | Undecaprenyl-diphospho-N-acetylmuramoyl--N-acetylglucosamine-L-ala-D-glu-meso-2-6-diaminopimeloyl-D-ala-D-ala + Peptidoglycan polymer (n-1 subunits) <-> Bactoprenyl diphosphate + Peptidoglycan polymer (n subunits) | cytosol | - | bin3.fa_assembly.RAST.CDS.700 | -
isohexadecanoyl-phosphatidate cytidylyltransferase | CTP + 1,2-diisohexadecanoyl-sn-glycerol 3-phosphate -> PPi + H+ + CDP-1,2-diisohexadecanoylglycerol | cytosol | 2.7.7.41 | bin3.fa_assembly.RAST.CDS.1086 and bin3.fa_assembly.RAST.CDS.1086_mRNA | -
isohexadecanoyl-CDPdiacylglycerol-serine O-phosphatidyltransferase | L-Serine + CDP-1,2-diisohexadecanoylglycerol -> CMP + 2 H+ + Diisohexadecanoylphosphatidylserine | cytosol | 2.7.8.8 | bin3.fa_assembly.RAST.CDS.1509_mRNA and bin3.fa_assembly.RAST.CDS.1509 | -
isohexadecanoyl-phosphatidylserine decarboxylase | 2 H+ + Diisohexadecanoylphosphatidylserine -> CO2 + Diisohexadecanoylphosphatidylethanolamine | cytosol | 4.1.1.65 | bin3.fa_assembly.RAST.CDS.1508 and bin3.fa_assembly.RAST.CDS.1508_mRNA | -
isohexadecanoyl-CDPdiacylglycerol:sn-glycerol-3-phosphate 3-phosphatidyltransferase | Glycerol-3-phosphate + CDP-1,2-diisohexadecanoylglycerol <-> CMP + Diisohexadecanoylphosphatidylglycerophosphate | cytosol | 2.7.8.5 | bin3.fa_assembly.RAST.CDS.301_mRNA and bin3.fa_assembly.RAST.CDS.1660_mRNA and bin3.fa_assembly.RAST.CDS.301 and bin3.fa_assembly.RAST.CDS.1660 | -
Gly-Phe aminopeptidase | H2O + Gly-Phe <-> Glycine + L-Phenylalanine | cytosol | 3.4.11.2 | bin3.fa_assembly.RAST.CDS.6 and bin3.fa_assembly.RAST.CDS.6_mRNA | -
aminopeptidase | H2O + L-alanylglycine <-> Glycine + L-Alanine | cytosol | 3.4.13.18 | bin3.fa_assembly.RAST.CDS.6 and bin3.fa_assembly.RAST.CDS.6_mRNA | -
Gly-Try aminopeptidase | H2O + Gly-Tyr <-> Glycine + L-Tyrosine | cytosol | 3.4.11.2 | bin3.fa_assembly.RAST.CDS.6 and bin3.fa_assembly.RAST.CDS.6_mRNA | -
aminopeptidase | H2O + Gly-Gln <-> Glycine + L-Glutamine | cytosol | 3.4.13.18 | bin3.fa_assembly.RAST.CDS.6 and bin3.fa_assembly.RAST.CDS.6_mRNA | -
Gly-Cys aminopeptidase | H2O + Gly-Cys <-> Glycine + L-Cysteine | cytosol | 3.4.11.2 | bin3.fa_assembly.RAST.CDS.6 and bin3.fa_assembly.RAST.CDS.6_mRNA | -
Protein synthesis (B. subtilis) | 0.388589 L-Glutamate + 27.685 H2O + 35.595 ATP + 0.904338 Glycine + 0.759012 L-Alanine + 0.506271 L-Lysine + 0.356206 L-Aspartate + 0.437557 L-Arginine + 0.388589 L-Glutamine + 0.318295 L-Serine + 0.226677 L-Methionine + 0.0837204 L-Tryptophan + 0.274066 L-Phenylalanine + 0.21404 L-Tyrosine + 0.135058 L-Cysteine + 0.665814 L-Leucine + 0.140587 L-Histidine + 0.326983 L-Proline + 0.356206 L-Asparagine + 0.624744 L-Valine + 0.374372 L-Threonine + 0.428869 L-Isoleucine -> Protein + 35.595 ADP + 35.595 Phosphate + 35.595 H+ | cytosol | - | bin3.fa_assembly.RAST.CDS.927_mRNA and bin3.fa_assembly.RAST.CDS.864 and bin3.fa_assembly.RAST.CDS.1668 and bin3.fa_assembly.RAST.CDS.322 and bin3.fa_assembly.RAST.CDS.190 and bin3.fa_assembly.RAST.CDS.350 and bin3.fa_assembly.RAST.CDS.10_mRNA and bin3.fa_assembly.RAST.CDS.1492_mRNA and bin3.fa_assembly.RAST.CDS.322_mRNA and bin3.fa_assembly.RAST.CDS.348_mRNA and bin3.fa_assembly.RAST.CDS.66 and bin3.fa_assembly.RAST.CDS.635_mRNA and bin3.fa_assembly.RAST.CDS.865_mRNA and bin3.fa_assembly.RAST.CDS.1644 and bin3.fa_assembly.RAST.CDS.1081_mRNA and bin3.fa_assembly.RAST.CDS.1666_mRNA and bin3.fa_assembly.RAST.CDS.1237 and bin3.fa_assembly.RAST.CDS.918_mRNA and bin3.fa_assembly.RAST.CDS.12 and bin3.fa_assembly.RAST.CDS.863_mRNA and bin3.fa_assembly.RAST.CDS.1644_mRNA and bin3.fa_assembly.RAST.CDS.924 and bin3.fa_assembly.RAST.CDS.1461 and bin3.fa_assembly.RAST.CDS.66_mRNA and bin3.fa_assembly.RAST.CDS.1363 and bin3.fa_assembly.RAST.CDS.670 and bin3.fa_assembly.RAST.CDS.1668_mRNA and bin3.fa_assembly.RAST.CDS.951_mRNA and bin3.fa_assembly.RAST.CDS.69 and bin3.fa_assembly.RAST.CDS.916 and bin3.fa_assembly.RAST.CDS.299 and bin3.fa_assembly.RAST.CDS.927 and bin3.fa_assembly.RAST.CDS.467_mRNA and bin3.fa_assembly.RAST.CDS.1081 and bin3.fa_assembly.RAST.CDS.350_mRNA and bin3.fa_assembly.RAST.CDS.500 and bin3.fa_assembly.RAST.CDS.190_mRNA and bin3.fa_assembly.RAST.CDS.299_mRNA and bin3.fa_assembly.RAST.CDS.1463 and bin3.fa_assembly.RAST.CDS.324_mRNA and bin3.fa_assembly.RAST.CDS.916_mRNA and bin3.fa_assembly.RAST.CDS.1168_mRNA and bin3.fa_assembly.RAST.CDS.863 and bin3.fa_assembly.RAST.CDS.11_mRNA and bin3.fa_assembly.RAST.CDS.918 and bin3.fa_assembly.RAST.CDS.864_mRNA and bin3.fa_assembly.RAST.CDS.952_mRNA and bin3.fa_assembly.RAST.CDS.324 and bin3.fa_assembly.RAST.CDS.349 and bin3.fa_assembly.RAST.CDS.1168 and bin3.fa_assembly.RAST.CDS.861 and bin3.fa_assembly.RAST.CDS.349_mRNA and bin3.fa_assembly.RAST.CDS.1363_mRNA and bin3.fa_assembly.RAST.CDS.635 and bin3.fa_assembly.RAST.CDS.1167 and bin3.fa_assembly.RAST.CDS.348 and bin3.fa_assembly.RAST.CDS.862_mRNA and bin3.fa_assembly.RAST.CDS.634 and bin3.fa_assembly.RAST.CDS.1666 and bin3.fa_assembly.RAST.CDS.321 and bin3.fa_assembly.RAST.CDS.952 and bin3.fa_assembly.RAST.CDS.860_mRNA and bin3.fa_assembly.RAST.CDS.685_mRNA and bin3.fa_assembly.RAST.CDS.500_mRNA and bin3.fa_assembly.RAST.CDS.634_mRNA and bin3.fa_assembly.RAST.CDS.642 and bin3.fa_assembly.RAST.CDS.642_mRNA and bin3.fa_assembly.RAST.CDS.685 and bin3.fa_assembly.RAST.CDS.865 and bin3.fa_assembly.RAST.CDS.862 and bin3.fa_assembly.RAST.CDS.69_mRNA and bin3.fa_assembly.RAST.CDS.1460 and bin3.fa_assembly.RAST.CDS.319 and bin3.fa_assembly.RAST.CDS.467 and bin3.fa_assembly.RAST.CDS.621 and bin3.fa_assembly.RAST.CDS.1237_mRNA and bin3.fa_assembly.RAST.CDS.10 and bin3.fa_assembly.RAST.CDS.1492 and bin3.fa_assembly.RAST.CDS.11 and bin3.fa_assembly.RAST.CDS.9 and bin3.fa_assembly.RAST.CDS.319_mRNA and bin3.fa_assembly.RAST.CDS.811 and bin3.fa_assembly.RAST.CDS.860 and bin3.fa_assembly.RAST.CDS.951 | -
Gly-Leu aminopeptidase | H2O + Gly-Leu <-> Glycine + L-Leucine | cytosol | 3.4.11.2 | bin3.fa_assembly.RAST.CDS.6 and bin3.fa_assembly.RAST.CDS.6_mRNA | -
aminopeptidase | H2O + Gly-Met <-> Glycine + L-Methionine | cytosol | 3.4.13.18 | bin3.fa_assembly.RAST.CDS.6 and bin3.fa_assembly.RAST.CDS.6_mRNA | -
methionyl aminopeptidase | H2O + gly-asn-L <-> Glycine + L-Asparagine | cytosol | - | bin3.fa_assembly.RAST.CDS.6 and bin3.fa_assembly.RAST.CDS.6_mRNA | -
methionyl aminopeptidase | H2O + H+ + met-L-ala-L <-> L-Alanine + L-Methionine | cytosol | - | bin3.fa_assembly.RAST.CDS.6 and bin3.fa_assembly.RAST.CDS.6_mRNA | -
methionyl aminopeptidase | H2O + ala-L-Thr-L <-> L-Alanine + L-Threonine | cytosol | - | bin3.fa_assembly.RAST.CDS.6 and bin3.fa_assembly.RAST.CDS.6_mRNA | -
methionyl aminopeptidase | H2O + ala-L-glu-L <-> L-Glutamate + L-Alanine | cytosol | - | bin3.fa_assembly.RAST.CDS.6 and bin3.fa_assembly.RAST.CDS.6_mRNA | -
gamma-glutamyltranspeptidase family protein | L-Glutamate + H+ + L-3-Cyanoalanine -> H2O + CO2 + gamma-Glutamyl-3-aminopropiononitrile | cytosol | 2.3.2.2 | bin3.fa_assembly.RAST.CDS.405 | -
aminopeptidase | H2O + ala-L-asp-L <-> L-Alanine + L-Aspartate | cytosol | 3.4.13.18 | bin3.fa_assembly.RAST.CDS.6 and bin3.fa_assembly.RAST.CDS.6_mRNA | -
aminopeptidase | H2O + Ala-His <-> L-Alanine + L-Histidine | cytosol | 3.4.13.18 | bin3.fa_assembly.RAST.CDS.6 and bin3.fa_assembly.RAST.CDS.6_mRNA | -
13-methyl-3-oxo-tetra-decanoyl-ACP:NADP+ oxidoreductase | NADPH + H+ + 13-methyl-3-oxo-tetra-decanoyl-ACP <-> NADP + 13-methyl-3-hydroxy-tetra-decanoyl-ACP | cytosol | 1.1.1.0 | bin3.fa_assembly.RAST.CDS.103_mRNA and bin3.fa_assembly.RAST.CDS.103 | -
8-methyl-3-oxo-nonanoyl-ACP:NADP+ oxidoreductase | NADPH + H+ + 8-methyl-3-oxo-nonanoyl-ACP <-> NADP + 8-methyl-3-hydroxy-nonanoyl-ACP | cytosol | 1.1.1.0 | bin3.fa_assembly.RAST.CDS.103_mRNA and bin3.fa_assembly.RAST.CDS.103 | -
methionyl aminopeptidase | H2O + gly-pro-L -> Glycine + L-Proline | cytosol | - | bin3.fa_assembly.RAST.CDS.6 and bin3.fa_assembly.RAST.CDS.6_mRNA | -
FACOAL150(anteiso) | ATP + CoA + fa4 -> PPi + AMP + fa4coa | cytosol | 6.2.1.3 | bin3.fa_assembly.RAST.CDS.1196 and bin3.fa_assembly.RAST.CDS.441_mRNA and bin3.fa_assembly.RAST.CDS.441 and bin3.fa_assembly.RAST.CDS.785 and bin3.fa_assembly.RAST.CDS.785_mRNA and bin3.fa_assembly.RAST.CDS.288 and bin3.fa_assembly.RAST.CDS.1196_mRNA and bin3.fa_assembly.RAST.CDS.288_mRNA | -
isotetradecanoyl-phosphatidate cytidylyltransferase | CTP + 1,2-diisotetradecanoyl-sn-glycerol 3-phosphate -> PPi + H+ + CDP-1,2-diisotetradecanoylglycerol | cytosol | 2.7.7.41 | bin3.fa_assembly.RAST.CDS.1086 and bin3.fa_assembly.RAST.CDS.1086_mRNA | -
isotetradecanoyl-CDPdiacylglycerol-serine O-phosphatidyltransferase | L-Serine + CDP-1,2-diisotetradecanoylglycerol -> CMP + 2 H+ + Diisotetradecanoylphosphatidylserine | cytosol | 2.7.8.8 | bin3.fa_assembly.RAST.CDS.1509_mRNA and bin3.fa_assembly.RAST.CDS.1509 | -
isotetradecanoyl-phosphatidylserine decarboxylase | 2 H+ + Diisotetradecanoylphosphatidylserine -> CO2 + Diisotetradecanoylphosphatidylethanolamine | cytosol | 4.1.1.65 | bin3.fa_assembly.RAST.CDS.1508 and bin3.fa_assembly.RAST.CDS.1508_mRNA | -
isotetradecanoyl-CDPdiacylglycerol:sn-glycerol-3-phosphate 3-phosphatidyltransferase | Glycerol-3-phosphate + CDP-1,2-diisotetradecanoylglycerol <-> CMP + Diisotetradecanoylphosphatidylglycerophosphate | cytosol | 2.7.8.5 | bin3.fa_assembly.RAST.CDS.301_mRNA and bin3.fa_assembly.RAST.CDS.1660_mRNA and bin3.fa_assembly.RAST.CDS.301 and bin3.fa_assembly.RAST.CDS.1660 | -
4-methyl-3-oxo-pentanoyl-ACP:NADP+ oxidoreductase | NADPH + H+ + 4-methyl-3-oxo-pentanoyl-ACP <-> NADP + 4-methyl-3-hydroxy-pentanoyl-ACP | cytosol | 1.1.1.0 | bin3.fa_assembly.RAST.CDS.103_mRNA and bin3.fa_assembly.RAST.CDS.103 | -
10-methyl-3-oxo-undecanoyl-ACP:NADP+ oxidoreductase | NADPH + H+ + 10-methyl-3-oxo-undecanoyl-ACP <-> NADP + 10-methyl-3-hydroxy-undecanoyl-ACP | cytosol | 1.1.1.0 | bin3.fa_assembly.RAST.CDS.103_mRNA and bin3.fa_assembly.RAST.CDS.103 | -
5-methyl-3-oxo-hexanoyl-ACP:NADP+ oxidoreductase | NADPH + H+ + 5-methyl-3-oxo-hexanoyl-ACP <-> NADP + 5-methyl-3-hydroxy-hexanoyl-ACP | cytosol | 1.1.1.0 | bin3.fa_assembly.RAST.CDS.103_mRNA and bin3.fa_assembly.RAST.CDS.103 | -
Acetyl-CoA:carbon-dioxide ligase (ADP-forming) | Acetyl-CoA + Carboxybiotin-carboxyl-carrier protein -> Malonyl-CoA + Holo-[carboxylase] | cytosol | 6.4.1.2 | bin3.fa_assembly.RAST.CDS.1391 and bin3.fa_assembly.RAST.CDS.1391_mRNA | -
7-methyl-3-oxo-octanoyl-ACP:NADP+ oxidoreductase | NADPH + H+ + 7-methyl-3-oxo-octanoyl-ACP <-> NADP + 7-methyl-3-hydroxy-octanoyl-ACP | cytosol | 1.1.1.0 | bin3.fa_assembly.RAST.CDS.103_mRNA and bin3.fa_assembly.RAST.CDS.103 | -
aminopeptidase | H2O + Ala-Leu -> L-Alanine + L-Leucine | cytosol | 3.4.13.18 | bin3.fa_assembly.RAST.CDS.6 and bin3.fa_assembly.RAST.CDS.6_mRNA | -
FACOAL170(anteiso) | ATP + CoA + fa12 -> PPi + AMP + fa12coa | cytosol | 6.2.1.3 | bin3.fa_assembly.RAST.CDS.1196 and bin3.fa_assembly.RAST.CDS.441_mRNA and bin3.fa_assembly.RAST.CDS.441 and bin3.fa_assembly.RAST.CDS.785 and bin3.fa_assembly.RAST.CDS.785_mRNA and bin3.fa_assembly.RAST.CDS.288 and bin3.fa_assembly.RAST.CDS.1196_mRNA and bin3.fa_assembly.RAST.CDS.288_mRNA | -
14-methyl-3-oxo-pentadecanoyl-ACP:NADP+ oxidoreductase | NADPH + H+ + 14-methyl-3-oxo-pentadecanoyl-ACP <-> NADP + 14-methyl-3-hydroxy-pentadecanoyl-ACP | cytosol | 1.1.1.0 | bin3.fa_assembly.RAST.CDS.103_mRNA and bin3.fa_assembly.RAST.CDS.103 | -
6-methyl-3-oxo-octanoyl-ACP:NADP+ oxidoreductase | NADPH + H+ + 6-methyl-3-oxo-octanoyl-ACP <-> NADP + 6-methyl-3-hydroxy-octanoyl-ACP | cytosol | 1.1.1.0 | bin3.fa_assembly.RAST.CDS.103_mRNA and bin3.fa_assembly.RAST.CDS.103 | -
anteisopentadecanoyl-phosphatidate cytidylyltransferase | CTP + 1,2-dianteisopentadecanoyl-sn-glycerol 3-phosphate -> PPi + H+ + CDP-1,2-dianteisopentadecanoylglycerol | cytosol | 2.7.7.41 | bin3.fa_assembly.RAST.CDS.1086 and bin3.fa_assembly.RAST.CDS.1086_mRNA | -
anteisopentadecanoyl-CDPdiacylglycerol-serine O-phosphatidyltransferase | L-Serine + CDP-1,2-dianteisopentadecanoylglycerol -> CMP + 2 H+ + Dianteisopentadecanoylphosphatidylserine | cytosol | 2.7.8.8 | bin3.fa_assembly.RAST.CDS.1509_mRNA and bin3.fa_assembly.RAST.CDS.1509 | -
anteisopentadecanoyl-phosphatidylserine decarboxylase | 2 H+ + Dianteisopentadecanoylphosphatidylserine -> CO2 + Dianteisopentadecanoylphosphatidylethanolamine | cytosol | 4.1.1.65 | bin3.fa_assembly.RAST.CDS.1508 and bin3.fa_assembly.RAST.CDS.1508_mRNA | -
anteisopentadecanoyl-CDPdiacylglycerol:sn-glycerol-3-phosphate 3-phosphatidyltransferase | Glycerol-3-phosphate + CDP-1,2-dianteisopentadecanoylglycerol <-> CMP + Dianteisopentadecanoylphosphatidylglycerophosphate | cytosol | 2.7.8.5 | bin3.fa_assembly.RAST.CDS.301_mRNA and bin3.fa_assembly.RAST.CDS.1660_mRNA and bin3.fa_assembly.RAST.CDS.301 and bin3.fa_assembly.RAST.CDS.1660 | -
12-methyl-3-oxo-tetra-decanoyl-ACP:NADP+ oxidoreductase | NADPH + H+ + 12-methyl-3-oxo-tetra-decanoyl-ACP <-> NADP + 12-methyl-3-hydroxy-tetra-decanoyl-ACP | cytosol | 1.1.1.0 | bin3.fa_assembly.RAST.CDS.103_mRNA and bin3.fa_assembly.RAST.CDS.103 | -
14-methyl-3-oxo-hexa-decanoyl-ACP:NADP+ oxidoreductase | NADPH + H+ + 14-methyl-3-oxo-hexa-decanoyl-ACP <-> NADP + 14-methyl-3-hydroxy-hexa-decanoyl-ACP | cytosol | 1.1.1.0 | bin3.fa_assembly.RAST.CDS.103_mRNA and bin3.fa_assembly.RAST.CDS.103 | -
NADH:hydrogen-peroxide oxidoreductase | NADH + H2O2 + H+ -> 2 H2O + NAD | cytosol | 1.11.1.1 | bin3.fa_assembly.RAST.CDS.1324_mRNA and bin3.fa_assembly.RAST.CDS.1324 | -
11-methyl-3-oxo-dodecanoyl-ACP:NADP+ oxidoreductase | NADPH + H+ + 11-methyl-3-oxo-dodecanoyl-ACP <-> NADP + 11-methyl-3-hydroxy-dodecanoyl-ACP | cytosol | 1.1.1.0 | bin3.fa_assembly.RAST.CDS.103_mRNA and bin3.fa_assembly.RAST.CDS.103 | -
15-methyl-3-oxo-hexa-decanoyl-ACP:NADP+ oxidoreductase | NADPH + H+ + 15-methyl-3-oxo-hexa-decanoyl-ACP <-> NADP + 15-methyl-3-hydroxy-hexa-decanoyl-ACP | cytosol | 1.1.1.0 | bin3.fa_assembly.RAST.CDS.103_mRNA and bin3.fa_assembly.RAST.CDS.103 | -
anteisoheptadecanoyl-phosphatidate cytidylyltransferase | CTP + 1,2-dianteisoheptadecanoyl-sn-glycerol 3-phosphate -> PPi + H+ + CDP-1,2-dianteisoheptadecanoylglycerol | cytosol | 2.7.7.41 | bin3.fa_assembly.RAST.CDS.1086 and bin3.fa_assembly.RAST.CDS.1086_mRNA | -
anteisoheptadecanoyl-CDPdiacylglycerol-serine O-phosphatidyltransferase | L-Serine + CDP-1,2-dianteisoheptadecanoylglycerol -> CMP + 2 H+ + Dianteisoheptadecanoylphosphatidylserine | cytosol | 2.7.8.8 | bin3.fa_assembly.RAST.CDS.1509_mRNA and bin3.fa_assembly.RAST.CDS.1509 | -
anteisoheptadecanoyl-phosphatidylserine decarboxylase | 2 H+ + Dianteisoheptadecanoylphosphatidylserine -> CO2 + Dianteisoheptadecanoylphosphatidylethanolamine | cytosol | 4.1.1.65 | bin3.fa_assembly.RAST.CDS.1508 and bin3.fa_assembly.RAST.CDS.1508_mRNA | -
anteisoheptadecanoyl-CDPdiacylglycerol:sn-glycerol-3-phosphate 3-phosphatidyltransferase | Glycerol-3-phosphate + CDP-1,2-dianteisoheptadecanoylglycerol <-> CMP + Dianteisoheptadecanoylphosphatidylglycerophosphate | cytosol | 2.7.8.5 | bin3.fa_assembly.RAST.CDS.301_mRNA and bin3.fa_assembly.RAST.CDS.1660_mRNA and bin3.fa_assembly.RAST.CDS.301 and bin3.fa_assembly.RAST.CDS.1660 | -
3-Oxooctodecanoyl-ACP:malonyl-[acyl-carrier-protein] C-acyltransferase (decarboxylating) | hexadecanoyl-acp + Malonyl-acyl-carrierprotein- -> CO2 + ACP + 3-Oxooctodecanoyl-ACP | cytosol | 2.3.1.0 | bin3.fa_assembly.RAST.CDS.1608 and bin3.fa_assembly.RAST.CDS.1608_mRNA | -
3-Hydroxyoctodecanoyl-ACP:NADP+ oxidoreductase | NADPH + H+ + 3-Oxooctodecanoyl-ACP <-> NADP + 3-Hydroxyoctodecanoyl-ACP | cytosol | 1.1.1.0 | (bin3.fa_assembly.RAST.CDS.103_mRNA and bin3.fa_assembly.RAST.CDS.103) or bin3.fa_assembly.RAST.CDS.1609 | -
9-methyl-3-oxo-decanoyl-ACP:NADP+ oxidoreductase | NADPH + H+ + 9-methyl-3-oxo-decanoyl-ACP <-> NADP + 9-methyl-3-hydroxy-decanoyl-ACP | cytosol | 1.1.1.0 | bin3.fa_assembly.RAST.CDS.103_mRNA and bin3.fa_assembly.RAST.CDS.103 | -
DNA synthesis | 0.516638 dATP + 0.516638 dGTP + 0.516638 dCTP + 0.516638 TTP -> DNA + 2.06655 PPi | cytosol | - | bin3.fa_assembly.RAST.CDS.831 and bin3.fa_assembly.RAST.CDS.1524 and bin3.fa_assembly.RAST.CDS.320_mRNA and bin3.fa_assembly.RAST.CDS.1557 and bin3.fa_assembly.RAST.CDS.1524_mRNA and bin3.fa_assembly.RAST.CDS.1028_mRNA and bin3.fa_assembly.RAST.CDS.836 and bin3.fa_assembly.RAST.CDS.1557_mRNA and bin3.fa_assembly.RAST.CDS.1027_mRNA and bin3.fa_assembly.RAST.CDS.143 and bin3.fa_assembly.RAST.CDS.1003_mRNA and bin3.fa_assembly.RAST.CDS.303_mRNA and bin3.fa_assembly.RAST.CDS.643 and bin3.fa_assembly.RAST.CDS.219 and bin3.fa_assembly.RAST.CDS.219_mRNA and bin3.fa_assembly.RAST.CDS.643_mRNA and bin3.fa_assembly.RAST.CDS.303 and bin3.fa_assembly.RAST.CDS.1670 and bin3.fa_assembly.RAST.CDS.1669_mRNA and bin3.fa_assembly.RAST.CDS.1028 and bin3.fa_assembly.RAST.CDS.1670_mRNA and bin3.fa_assembly.RAST.CDS.1027 and bin3.fa_assembly.RAST.CDS.143_mRNA and bin3.fa_assembly.RAST.CDS.836_mRNA and bin3.fa_assembly.RAST.CDS.320 and bin3.fa_assembly.RAST.CDS.1003 and bin3.fa_assembly.RAST.CDS.966_mRNA and bin3.fa_assembly.RAST.CDS.966 and bin3.fa_assembly.RAST.CDS.1669 and bin3.fa_assembly.RAST.CDS.831_mRNA | -
FACOAL140(ISO) | ATP + CoA + fa1 -> PPi + AMP + fa1coa | cytosol | 6.2.1.3 | bin3.fa_assembly.RAST.CDS.1196 and bin3.fa_assembly.RAST.CDS.441_mRNA and bin3.fa_assembly.RAST.CDS.441 and bin3.fa_assembly.RAST.CDS.785 and bin3.fa_assembly.RAST.CDS.785_mRNA and bin3.fa_assembly.RAST.CDS.288 and bin3.fa_assembly.RAST.CDS.1196_mRNA and bin3.fa_assembly.RAST.CDS.288_mRNA | -
beta-glucosidase (methyl-alpha-D-glucoside) | H2O + alpha-Methyl-D-glucoside <-> D-Glucose + Methanol | cytosol | 3.2.1.21 | bin3.fa_assembly.RAST.CDS.1285_mRNA and bin3.fa_assembly.RAST.CDS.1285 and bin3.fa_assembly.RAST.CDS.396 and bin3.fa_assembly.RAST.CDS.1521 and bin3.fa_assembly.RAST.CDS.1263 and bin3.fa_assembly.RAST.CDS.396_mRNA and bin3.fa_assembly.RAST.CDS.1521_mRNA and bin3.fa_assembly.RAST.CDS.1263_mRNA | -
beta-glucosidase | H2O + beta-Methylglucoside <-> D-Glucose + Methanol | cytosol | 3.2.1.21 | bin3.fa_assembly.RAST.CDS.1285_mRNA and bin3.fa_assembly.RAST.CDS.1285 and bin3.fa_assembly.RAST.CDS.396 and bin3.fa_assembly.RAST.CDS.1521 and bin3.fa_assembly.RAST.CDS.1263 and bin3.fa_assembly.RAST.CDS.396_mRNA and bin3.fa_assembly.RAST.CDS.1521_mRNA and bin3.fa_assembly.RAST.CDS.1263_mRNA | -
FACOAL170(ISO) | ATP + CoA + fa11 -> PPi + AMP + fa11coa | cytosol | 6.2.1.3 | bin3.fa_assembly.RAST.CDS.1196 and bin3.fa_assembly.RAST.CDS.441_mRNA and bin3.fa_assembly.RAST.CDS.441 and bin3.fa_assembly.RAST.CDS.785 and bin3.fa_assembly.RAST.CDS.785_mRNA and bin3.fa_assembly.RAST.CDS.288 and bin3.fa_assembly.RAST.CDS.1196_mRNA and bin3.fa_assembly.RAST.CDS.288_mRNA | -
FACOAL150(ISO) | ATP + CoA + fa3 -> PPi + AMP + fa3coa | cytosol | 6.2.1.3 | bin3.fa_assembly.RAST.CDS.1196 and bin3.fa_assembly.RAST.CDS.441_mRNA and bin3.fa_assembly.RAST.CDS.441 and bin3.fa_assembly.RAST.CDS.785 and bin3.fa_assembly.RAST.CDS.785_mRNA and bin3.fa_assembly.RAST.CDS.288 and bin3.fa_assembly.RAST.CDS.1196_mRNA and bin3.fa_assembly.RAST.CDS.288_mRNA | -
isopentadecanoyl-phosphatidate cytidylyltransferase | CTP + 1,2-diisopentadecanoyl-sn-glycerol 3-phosphate -> PPi + H+ + CDP-1,2-diisopentadecanoylglycerol | cytosol | 2.7.7.41 | bin3.fa_assembly.RAST.CDS.1086 and bin3.fa_assembly.RAST.CDS.1086_mRNA | -
isopentadecanoyl-CDPdiacylglycerol:sn-glycerol-3-phosphate 3-phosphatidyltransferase | Glycerol-3-phosphate + CDP-1,2-diisopentadecanoylglycerol <-> CMP + Diisopentadecanoylphosphatidylglycerophosphate | cytosol | 2.7.8.5 | bin3.fa_assembly.RAST.CDS.301_mRNA and bin3.fa_assembly.RAST.CDS.1660_mRNA and bin3.fa_assembly.RAST.CDS.301 and bin3.fa_assembly.RAST.CDS.1660 | -
isopentadecanoyl-CDPdiacylglycerol-serine O-phosphatidyltransferase | L-Serine + CDP-1,2-diisopentadecanoylglycerol -> CMP + 2 H+ + Diisopentadecanoylphosphatidylserine | cytosol | 2.7.8.8 | bin3.fa_assembly.RAST.CDS.1509_mRNA and bin3.fa_assembly.RAST.CDS.1509 | -
isopentadecanoyl-phosphatidylserine decarboxylase | 2 H+ + Diisopentadecanoylphosphatidylserine -> CO2 + Diisopentadecanoylphosphatidylethanolamine | cytosol | 4.1.1.65 | bin3.fa_assembly.RAST.CDS.1508 and bin3.fa_assembly.RAST.CDS.1508_mRNA | -
6-methyl-3-oxo-heptanoyl-ACP:NADP+ oxidoreductase | NADPH + H+ + 6-methyl-3-oxo-heptanoyl-ACP <-> NADP + 6-methyl-3-hydroxy-heptanoyl-ACP | cytosol | 1.1.1.0 | bin3.fa_assembly.RAST.CDS.103_mRNA and bin3.fa_assembly.RAST.CDS.103 | -
1,4-alpha-glucan-branching enzyme | Phosphate + Glycogen <-> Glucose-1-phosphate + glycogen(n-1) | cytosol | - | bin3.fa_assembly.RAST.CDS.112_mRNA and bin3.fa_assembly.RAST.CDS.901_mRNA and bin3.fa_assembly.RAST.CDS.901 and bin3.fa_assembly.RAST.CDS.112 | -
mRNA synthesis | 0.524496 ATP + 0.644609 GTP + 0.400378 CTP + 0.432409 UTP -> mRNA + 2.00189 PPi | cytosol | - | bin3.fa_assembly.RAST.CDS.1493 and bin3.fa_assembly.RAST.CDS.218 and bin3.fa_assembly.RAST.CDS.218_mRNA and bin3.fa_assembly.RAST.CDS.530_mRNA and bin3.fa_assembly.RAST.CDS.847_mRNA and bin3.fa_assembly.RAST.CDS.846 and bin3.fa_assembly.RAST.CDS.530 and bin3.fa_assembly.RAST.CDS.846_mRNA and bin3.fa_assembly.RAST.CDS.796 and bin3.fa_assembly.RAST.CDS.796_mRNA and bin3.fa_assembly.RAST.CDS.476_mRNA and bin3.fa_assembly.RAST.CDS.837_mRNA and bin3.fa_assembly.RAST.CDS.339_mRNA and bin3.fa_assembly.RAST.CDS.1493_mRNA and bin3.fa_assembly.RAST.CDS.837 and bin3.fa_assembly.RAST.CDS.339 and bin3.fa_assembly.RAST.CDS.847 and bin3.fa_assembly.RAST.CDS.845 and bin3.fa_assembly.RAST.CDS.476 and bin3.fa_assembly.RAST.CDS.845_mRNA | -
8-methyl-3-oxo-decanoyl-ACP:NADP+ oxidoreductase | NADPH + H+ + 8-methyl-3-oxo-decanoyl-ACP <-> NADP + 8-methyl-3-hydroxy-decanoyl-ACP | cytosol | 1.1.1.0 | bin3.fa_assembly.RAST.CDS.103_mRNA and bin3.fa_assembly.RAST.CDS.103 | -
4-methyl-3-oxo-hexanoyl-ACP:NADP+ oxidoreductase | NADPH + H+ + 4-methyl-3-oxo-hexanoyl-ACP <-> NADP + 4-methyl-3-hydroxy-hexanoyl-ACP | cytosol | 1.1.1.0 | bin3.fa_assembly.RAST.CDS.103_mRNA and bin3.fa_assembly.RAST.CDS.103 | -
isoheptadecanoyl-phosphatidate cytidylyltransferase | CTP + 1,2-diisoheptadecanoyl-sn-glycerol 3-phosphate -> PPi + H+ + CDP-1,2-diisoheptadecanoylglycerol | cytosol | 2.7.7.41 | bin3.fa_assembly.RAST.CDS.1086 and bin3.fa_assembly.RAST.CDS.1086_mRNA | -
isoheptadecanoyl-CDPdiacylglycerol-serine O-phosphatidyltransferase | L-Serine + CDP-1,2-diisoheptadecanoylglycerol -> CMP + 2 H+ + Diisoheptadecanoylphosphatidylserine | cytosol | 2.7.8.8 | bin3.fa_assembly.RAST.CDS.1509_mRNA and bin3.fa_assembly.RAST.CDS.1509 | -
isoheptadecanoyl-phosphatidylserine decarboxylase | 2 H+ + Diisoheptadecanoylphosphatidylserine -> CO2 + Diisoheptadecanoylphosphatidylethanolamine | cytosol | 4.1.1.65 | bin3.fa_assembly.RAST.CDS.1508 and bin3.fa_assembly.RAST.CDS.1508_mRNA | -
isoheptadecanoyl-CDPdiacylglycerol:sn-glycerol-3-phosphate 3-phosphatidyltransferase | Glycerol-3-phosphate + CDP-1,2-diisoheptadecanoylglycerol <-> CMP + Diisoheptadecanoylphosphatidylglycerophosphate | cytosol | 2.7.8.5 | bin3.fa_assembly.RAST.CDS.301_mRNA and bin3.fa_assembly.RAST.CDS.1660_mRNA and bin3.fa_assembly.RAST.CDS.301 and bin3.fa_assembly.RAST.CDS.1660 | -
10-methyl-3-oxo-dodecanoyl-ACP:NADP+ oxidoreductase | NADPH + H+ + 10-methyl-3-oxo-dodecanoyl-ACP <-> NADP + 10-methyl-3-hydroxy-dodecanoyl-ACP | cytosol | 1.1.1.0 | bin3.fa_assembly.RAST.CDS.103_mRNA and bin3.fa_assembly.RAST.CDS.103 | -
12-methyl-3-oxo-tridecanoyl-ACP:NADP+ oxidoreductase | NADPH + H+ + 12-methyl-3-oxo-tridecanoyl-ACP <-> NADP + 12-methyl-3-hydroxy-tridecanoyl-ACP | cytosol | 1.1.1.0 | bin3.fa_assembly.RAST.CDS.103_mRNA and bin3.fa_assembly.RAST.CDS.103 | -
4-(phosphonooxy)threonine:NAD oxidoreductase | NAD + 4-(Phosphonooxy)-threonine -> NADH + CO2 + 3-Amino-2-oxopropyl phosphate | cytosol | 1.1.1.262 | bin3.fa_assembly.RAST.CDS.983 and bin3.fa_assembly.RAST.CDS.983_mRNA | -
trans,trans,cis-geranylgeranyl-diphosphate:isopentenyl-diphosphategeranylgeranylcistransferase | Isopentenyldiphosphate + trans,trans,cis-Geranylgeranyl diphosphate -> PPi + H+ + ditrans,dicis-Pentaprenyl diphosphate | cytosol | 2.5.1.-, 2.5.1.31 | bin3.fa_assembly.RAST.CDS.1085_mRNA and bin3.fa_assembly.RAST.CDS.1085 | -
ditrans,dicis-pentaprenyl-diphosphate:isopentenyl-diphosphatepentaprenylcistransferase | Isopentenyldiphosphate + ditrans,dicis-Pentaprenyl diphosphate -> PPi + H+ + ditrans,tricis-Hexaprenyl diphosphate | cytosol | 2.5.1.-, 2.5.1.31 | bin3.fa_assembly.RAST.CDS.1085_mRNA and bin3.fa_assembly.RAST.CDS.1085 | -
ditrans,tricis-hexaprenyl-diphosphate:isopentenyl-diphosphatehexaprenylcistransferase | Isopentenyldiphosphate + ditrans,tricis-Hexaprenyl diphosphate -> PPi + H+ + ditrans,tetracis-Heptaprenyl diphosphate | cytosol | 2.5.1.-, 2.5.1.31 | bin3.fa_assembly.RAST.CDS.1085_mRNA and bin3.fa_assembly.RAST.CDS.1085 | -
ditrans,tetracis-heptaprenyl-diphosphate:isopentenyl-diphosphateheptaprenylcistransferase | Isopentenyldiphosphate + ditrans,tetracis-Heptaprenyl diphosphate -> PPi + H+ + ditrans,pentacis-Octaprenyl diphosphate | cytosol | 2.5.1.-, 2.5.1.31 | bin3.fa_assembly.RAST.CDS.1085_mRNA and bin3.fa_assembly.RAST.CDS.1085 | -
ditrans,pentacis-octaprenyl-diphosphate:isopentenyl-diphosphateoctaprenylcistransferase | Isopentenyldiphosphate + ditrans,pentacis-Octaprenyl diphosphate -> PPi + H+ + ditrans,hexacis-Nonaprenyl diphosphate | cytosol | 2.5.1.-, 2.5.1.31 | bin3.fa_assembly.RAST.CDS.1085_mRNA and bin3.fa_assembly.RAST.CDS.1085 | -
ditrans,hexacis-nonaprenyl-diphosphate:isopentenyl-diphosphatenonaprenylcistransferase | Isopentenyldiphosphate + ditrans,hexacis-Nonaprenyl diphosphate -> PPi + H+ + all trans Decaprenyl diphosphate | cytosol | 2.5.1.-, 2.5.1.31 | bin3.fa_assembly.RAST.CDS.1085_mRNA and bin3.fa_assembly.RAST.CDS.1085 | -
di-trans,poly-cis-decaprenyl-diphosphate:isopentenyl-diphosphate undecaprenylcistransferase | Isopentenyldiphosphate + all trans Decaprenyl diphosphate -> PPi + H+ + Bactoprenyl diphosphate | cytosol | 2.5.1.-, 2.5.1.31 | bin3.fa_assembly.RAST.CDS.1085_mRNA and bin3.fa_assembly.RAST.CDS.1085 | -
rxn04132 | H2O + 5-Hydroxyisourate -> CO2 + H+ + (R)-Allantoin | cytosol | - | - | -
rxn04133 | H2O + 5-Hydroxyisourate -> CO2 + H+ + Allantoin | cytosol | - | - | -
RXN-13329 | NH3 + Glyoxalate -> H2O + Iminoglycine | cytosol | - | - | -
rxn12008 | all-trans-Heptaprenyl diphosphate + Isopentenyldiphosphate -> Farnesylfarnesylgeraniol + PPi + H+ | cytosol | 2.5.1.- | - | -
stearoyl-cardiolipin synthase | 2 Phosphatidylglycerol dioctadecanoyl -> Glycerol + Stearoylcardiolipin (B. subtilis) | cytosol | - | - | -
2-Acetolactate pyruvate-lyase (carboxylating) | Pyruvate + 2-Hydroxyethyl-ThPP -> ALCTT + TPP | cytosol | 2.2.1.6 | - | -
(S)-2-Aceto-2-hydroxybutanoate pyruvate-lyase (carboxylating) | 2-Oxobutyrate + 2-Hydroxyethyl-ThPP -> TPP + 2-Aceto-2-hydroxybutanoate | cytosol | 2.2.1.6 | - | -
3-(indol-3-yl)pyruvate:ferredoxin oxidoreductase (decarboxylating,CoA-indole-acetylating) | CoA + Indolepyruvate + Oxidizedferredoxin <-> CO2 + S-2-(Indol-3-yl)acetyl-CoA + Reducedferredoxin | cytosol | 1.2.7.8 | bin3.fa_assembly.RAST.CDS.189_mRNA and bin3.fa_assembly.RAST.CDS.189 and bin3.fa_assembly.RAST.CDS.1171_mRNA and bin3.fa_assembly.RAST.CDS.1171 and bin3.fa_assembly.RAST.CDS.188_mRNA and bin3.fa_assembly.RAST.CDS.188 | -
hydrogen:ferredoxin oxidoreductase | 2 H+ + 2 Reducedferredoxin <-> 2 Oxidizedferredoxin + H2 | cytosol | 1.12.7.2, 1.12.99.- | bin3.fa_assembly.RAST.CDS.911_mRNA and bin3.fa_assembly.RAST.CDS.911 | -